One subsystem of Lactobacillus helveticus strain LMG 22464 (Tjmoutinho/Lactobacillus), a genome-scale metabolic model of Lactobacillus helveticus: 8 reactions and 6 genes.
The model file names no subsystems; reactions are grouped by the subsystem or pathway that their identifiers have in BiGG, VMH, KEGG or MetaCyc, so a group may be only a fragment of its pathway.

reaction | equation | compartment | EC | gene rule | PMID
5,10-methylenetetrahydrofolate:NADP+ oxidoreductase | NADP + 5-10-Methylenetetrahydrofolate ⇌ NADPH + 5-10-Methenyltetrahydrofolate | cytosol | 1.5.1.5 | 1587__SBML_DOT SBML_DOT__peg_._1411 and 1587__SBML_DOT SBML_DOT__peg_._1411 | -
5,10-Methenyltetrahydrofolate 5-hydrolase(decyclizing) | H2O + 5-10-Methenyltetrahydrofolate ⇌ H+ + 10-Formyltetrahydrofolate | cytosol | 3.5.4.9 | 1587__SBML_DOT SBML_DOT__peg_._1272 or (1587__SBML_DOT SBML_DOT__peg_._1411 and 1587__SBML_DOT SBML_DOT__peg_._1411) | -
Formate:tetrahydrofolate ligase (ADP-forming) | ATP + Formate + Tetrahydrofolate ⇌ ADP + Phosphate + 10-Formyltetrahydrofolate | cytosol | 6.3.4.3 | 1587__SBML_DOT SBML_DOT__peg_._1272 | -
5-Formyltetrahydrofolate:L-glutamate N-formiminotransferase | L-Glutamate + 5-Formyltetrahydrofolate ⇌ H+ + Tetrahydrofolate + N-Formyl-L-glutamate | cytosol | 2.1.2.5 | 1587__SBML_DOT SBML_DOT__peg_._1517 | -
5,6,7,8-Tetrahydrofolate:NADP+ oxidoreductase | NADP + Tetrahydrofolate ⇌ NADPH + H+ + Dihydrofolate | cytosol | 1.5.1.3 | 1587__SBML_DOT SBML_DOT__peg_._358 | -
Dihydrofolate:NADP+ oxidoreductase | NADP + Dihydrofolate ⇌ NADPH + H+ + Folate | cytosol | 1.5.1.3 | 1587__SBML_DOT SBML_DOT__peg_._358 | -
5-Formyltetrahydrofolate cyclo-ligase (ADP-forming) | ATP + 5-Formyltetrahydrofolate → ADP + Phosphate + 5-10-Methenyltetrahydrofolate | cytosol | 6.3.3.2 | 1587__SBML_DOT SBML_DOT__peg_._1045 | -
5-methyltetrahydrofolate:NADP+ oxidoreductase | NADPH + H+ + 5-10-Methylenetetrahydrofolate → NADP + 5-Methyltetrahydrofolate | cytosol | 1.5.1.20 | - | -

Subsystem: One carbon pool by folate